Glycine, serine, alanine, and threonine metabolism in Bacillus cereus str Schrouff
Subsystem of AGORA2 Bacillus cereus str Schrouff, a genome-scale metabolic model of Bacillus cereus str Schrouff, version 2.01. It holds 24 reactions and 40 genes.

- 3,4-Dihydroxypyridine + O-Acetyl-L-serine ⇌ 3-(3,4-Dihydroxypyridin-1-yl)-L-alanine + Acetate + 2 H+ in the cytosol. O3-Acetyl-L-serine acetate-lyase (adding 3,4-dihydroxypyridin-1-yl), encoded by IAW_RS07395.
- L-aspartate + ATP → 4-Phospho-L-aspartate + ADP in the cytosol. aspartate kinase, irreversible, encoded by 718221.3.1136.peg or 718221.3.3191.peg.
- L-Aspartate 4-semialdehyde + NADP+ + phosphate ⇌ 4-Phospho-L-aspartate + H+ + NADPH in the cytosol. aspartate-semialdehyde dehydrogenase (EC 1.2.1.11), encoded by 718221.3.1135_2.peg or 718221.3.2642_2.peg. MetaNetX MNXR832.
- Choline + NAD+ → betaine aldehyde + H+ + NADH in the cytosol. choline dehydrogenase (EC 1.1.1.-, 1.1.1.1), encoded by IAW_RS02610 or WP_000901742.1 or IAW_RS13665 or WP_016078090.1 or WP_000644526.1 or IAW_RS11420 or WP_001158664.1. Rhea 33054; KEGG R08557; MetaNetX MNXR96697.
- Hydrogen sulfide + L-serine → L-cysteine + H2O in the cytosol. L-Serine hydro-lyase (adding homocysteine), encoded by IAW_RS02600. MetaNetX MNXR35532.
- O2 + D-proline → 1-pyrroline-2-carboxylate + Hydrogen peroxide + H+ in the cytosol. pro-D[c]:oxygen oxidoreductase (deaminating) (EC 1.4.3.3), encoded by IAW_RS10520. MetaNetX MNXR68756.
- L-serine + 5,6,7,8-Tetrahydrofolate → Glycine + H2O + 5,10-Methylenetetrahydrofolate in the cytosol. glycine hydroxymethyltransferase, encoded by 718221.3.4667.peg.
- Glycine + H+ + Lipoylprotein → S-Aminomethyldihydrolipoylprotein + CO2 in the cytosol. glycine-cleavage complex (EC 1.4.4.2), encoded by IAW_RS03315 or IAW_RS03310. MetaNetX MNXR55549.
- S-Aminomethyldihydrolipoylprotein + 5,6,7,8-Tetrahydrofolate → Dihydrolipolprotein + 5,10-Methylenetetrahydrofolate + Ammonium in the cytosol. glycine cleavage complex (EC 2.1.2.10), encoded by (IAW_RS03305 and IAW_RS21900) or (WP_016078569.1 or IAW_RS26910). MetaNetX MNXR82977.
- Dihydrolipolprotein + NAD+ → H+ + Lipoylprotein + NADH in the cytosol. glycine-cleavage complex (EC 1.8.1.4), encoded by (IAW_RS21900 and unknown gene) or (IAW_RS03315 and IAW_RS03310 and IAW_RS21900). MetaNetX MNXR2572.
- Acetyl-CoA + Glycine → L-2-amino-3-oxobutanoic acid + CoA in the cytosol. glycine C-acetyltransferase irreversible, encoded by 718221.3.5681_4.peg.
- L-homoserine + NAD+ ⇌ L-Aspartate 4-semialdehyde + H+ + NADH in the cytosol. homoserine dehydrogenase (NADH) (EC 1.1.1.3), encoded by 718221.3.2420.peg or 718221.3.3043.peg or 718221.3.4755.peg. MetaNetX MNXR3044.
- L-homoserine + NADP+ ⇌ L-Aspartate 4-semialdehyde + H+ + NADPH in the cytosol. homoserine dehydrogenase (NADPH) (EC 1.1.1.3), encoded by 718221.3.2420.peg or 718221.3.3043.peg or 718221.3.4755.peg. MetaNetX MNXR3045.
- ATP + L-homoserine → ADP + H+ + O-phosphonato-L-homoserine(2-) in the cytosol. homoserine kinase (EC 2.7.1.39), encoded by 718221.3.3041_6.peg. Rhea 13988; KEGG R01771; MetaNetX MNXR100737.
- H2O + O-phosphonato-L-homoserine(2-) → phosphate + L-threonine in the cytosol. Threonine Synthase (EC 4.2.3.1), encoded by 718221.3.3042.peg. KEGG R01466; MetaNetX MNXR104846.
- NAD+ + L-threonine → L-2-amino-3-oxobutanoic acid + H+ + NADH in the cytosol. L-threonine dehydrogenase (EC 1.1.1.103), encoded by 718221.3.5680.peg. MetaNetX MNXR69968.
- L-threonine → 2-Oxobutanoate + Ammonium in the cytosol. L-Threonine Deaminase (EC 4.3.1.19), encoded by 718221.3.2608_2.peg or 718221.3.2609_2.peg or 718221.3.3158_3.peg. KEGG R00996; MetaNetX MNXR104714.
- 3-Phospho-D-glycerate + NAD+ ⇌ 3-phosphonatooxypyruvate(3-) + H+ + NADH in the cytosol. 3-Phospho-D-glycerateNAD+ 2-oxidoreductase (EC 1.1.1.95), encoded by 718221.3.1729.peg. MetaNetX MNXR4184.
- 3-phosphonatooxypyruvate(3-) + L-glutamate → 2-Oxoglutarate + O-Phospho-L-serine in the cytosol. Phosphoserine Transaminase (EC 2.6.1.52), encoded by 718221.3.1728_2.peg. Rhea 14332; KEGG R04173; MetaNetX MNXR103225.
- H2O + O2 + Sarcosine → formaldehyde + Glycine + Hydrogen peroxide in the cytosol. sarcosine oxidase (EC 1.5.3.1), encoded by IAW_RS10500 and unknown gene. MetaNetX MNXR4772.
- D-serine → Ammonium + Pyruvate in the cytosol. d_Serine deaminase (EC 4.3.1.18), encoded by (IAW_RS15750 or IAW_RS12365) or WP_000658546.1. MetaNetX MNXR84189.
- Pyruvate + L-serine ⇌ L-alanine + 3-hydroxypyruvate in the cytosol. serine-pyruvate aminotransferase (EC 2.6.1.51), encoded by WP_016077735.1 and unknown gene. KEGG R00585; MetaNetX MNXR104504.
- H+ + 3-hydroxypyruvate + NADH ⇌ D-glycerate + NAD+ in the cytosol. glycerate dehydrogenase (EC 1.1.1.29), encoded by (IAW_RS17305 or IAW_RS21460) or (IAW_RS17305 or IAW_RS21460) or (IAW_RS21460 or IAW_RS17305). MetaNetX MNXR2769.
- H+ + 3-hydroxypyruvate + NADPH ⇌ D-glycerate + NADP+ in the cytosol. Glycerate dehydrogenase (NADP) (EC 1.1.1.79, 1.1.1.81), encoded by (IAW_RS21460 or IAW_RS17305) or (IAW_RS21460 or IAW_RS17305). MetaNetX MNXR3016.

Genes: IAW_RS07395, 718221.3.1135_2.peg, 718221.3.2642_2.peg, 718221.3.1136.peg, 718221.3.3191.peg, IAW_RS02610, WP_000901742.1, IAW_RS13665, WP_016078090.1, WP_000644526.1, IAW_RS11420, WP_001158664.1, IAW_RS02600, IAW_RS10520, IAW_RS03315, IAW_RS03310, IAW_RS03305, IAW_RS21900, WP_016078569.1, IAW_RS26910, 718221.3.4667.peg, 718221.3.5681_4.peg, IAW_RS17305, IAW_RS21460, 718221.3.2420.peg, 718221.3.3043.peg, 718221.3.4755.peg, 718221.3.3041_6.peg, 718221.3.1729.peg, 718221.3.1728_2.peg, IAW_RS10500, IAW_RS15750, IAW_RS12365, WP_000658546.1, WP_016077735.1, 718221.3.5680.peg, 718221.3.2608_2.peg, 718221.3.2609_2.peg, 718221.3.3158_3.peg, 718221.3.3042.peg